A KEGG organism pathway
Organism: Exiguobacterium sp. Helios (Prokaryotes > Bacteria > Bacilli > Exiguobacterium)
Projected from a reference pathway through KEGG orthologs, so not all of it need apply to this organism.
Only part of this genome's gene assignments is listed here.

Reactions:
* Ammonia => L-Glutamine. ATP + L-Glutamate + Ammonia <=> ADP + Orthophosphate + L-Glutamine (R00253, EC 6.3.1.2). Catalysed by glutamine synthetase: glnA (HNY42_06975).
* L-Glutamate <=> Ammonia. L-Glutamate + NADP+ + H2O <=> 2-Oxoglutarate + Ammonia + NADPH + H+ (R00248, EC 1.4.1.13). Catalysed by glutamate synthase (NADPH) large chain: gltB (HNY42_10405).
* L-Glutamine => L-Glutamate. 2 L-Glutamate + NADP+ <=> L-Glutamine + 2-Oxoglutarate + NADPH + H+ (R00114, EC 1.4.1.13). Catalysed by glutamate synthase (NADPH) large chain: gltB.
* CO2 => HCO3-. HCO3- + H+ <=> CO2 + H2O (R10092, EC 4.2.1.1). Catalysed by carbonic anhydrase: HNY42_07795.

This pathway is Nitrogen metabolism - Exiguobacterium sp. Helios.
KEGG pathway exh00910
Class: Metabolism > Energy metabolism

The biological process of the nitrogen cycle is a complex interplay among different microorganisms catalyzing different reactions, where nitrogen is found in various oxidation states ranging from +5 in nitrate to -3 in ammonia. The core nitrogen cycle involves four reduction pathways and two oxidation pathways. Nitrogen fixation is the process of reducing atmospheric molecular nitrogen to ammonia, a biologically useful reduced form incorporated into amino acids and other vital compounds. The ability of fixing atmospheric nitrogen by the nitrogenase enzyme complex is present in restricted prokaryotes (diazotrophs). The other reduction pathways are assimilatory nitrate reduction and dissimilatory nitrate reduction both for conversion to ammonia, and denitrification. Denitrification is a respiration in which nitrate or nitrite is reduced as a terminal electron acceptor under low oxygen or anoxic conditions, producing gaseous nitrogen compounds (N2, NO and N2O) to the atmosphere. The two oxidation pathways are nitrification and anaerobic ammonium oxidation (anammox). Nitrification is the oxidation of ammonia (NH3) with oxygen into nitrite followed by the oxidation of nitrite into nitrate. The first step is performed by ammonia-oxidizing microorganisms (e.g., Nitrosomonas and Nitrosococcus) and the second step by nitrite-oxidizing microorganisms (e.g., Nitrobacter). Anammox is a biochemical process of oxidizing ammonium (NH4+) into dinitrogen gas (N2) using nitrite as an electron acceptor. It occurs in the anammoxosome, a membrane bound compartment inside the cytoplasm, of anammox bacteria (e.g., Planctomycetes).
